One subsystem of Path2Models BMID000000142476, a genome-scale metabolic model of Myxococcus stipitatus (strain DSM 14675 / JCM 12634 / Mx s8): 9 reactions and 11 genes.
The model assigns no subsystems; reactions are grouped by the KEGG pathway of their KEGG reaction, so a group may be only a fragment of its pathway. Arrows are two-way because the pipeline did not curate directions.

- 2-iminoacetate <=> glycine in the intracellular. glycine oxidase (EC 1.4.3.19), encoded by MYSTI_03719.
- L-cysteine zwitterion + [Enzyme]-cysteine <=> L-alanine zwitterion + [Enzyme]-S-sulfanylcysteine in the intracellular. L-cysteine:[ThiI] sulfurtransferase (EC 2.8.1.7), encoded by MYSTI_00087 or MYSTI_01204 or MYSTI_03443 or MYSTI_05492.
- 2-Methyl-4-amino-5-hydroxymethylpyrimidine diphosphate + ADP <=> ATP + 4-amino-2-methyl-5-phosphonatomethylpyrimidine(2-) in the intracellular. ATP:4-amino-2-methyl-5-phosphomethylpyrimidine phosphotransferase (EC 2.7.4.7), encoded by MYSTI_05294.
- H(+) + ADP + 4-amino-2-methyl-5-phosphonatomethylpyrimidine(2-) <=> ATP + 4-amino-5-hydroxymethyl-2-methylpyrimidine in the intracellular. ATP:4-amino-5-hydroxymethyl-2-methylpyrimidine 5-phosphotransferase (EC 2.7.1.49), encoded by MYSTI_05294.
- 4-amino-5-hydroxymethyl-2-methylpyrimidine <=> 5-amino-1-(5-phosphonato-D-ribosyl)imidazol-3-ium in the intracellular. R03472, encoded by MYSTI_03715.
- H(+) + 2-Methyl-4-amino-5-hydroxymethylpyrimidine diphosphate + 4-methyl-5-(2-phosphonatooxyethyl)thiazole(2-) <=> diphosphate(3-) + thiamine(1+) monophosphate(2-) in the intracellular. 2-methyl-4-amino-5-hydroxymethylpyrimidine-diphosphate:4-methyl-5-(2-phosphoethyl)-thiazole 2-methyl-4-aminopyridine-5-methenyltransferase (EC 2.5.1.3), encoded by MYSTI_04677 or MYSTI_05573.
- ATP + thiamine(1+) monophosphate(2-) <=> ADP + Thiamine diphosphate in the intracellular. ATP:thiamin-phosphate phosphotransferase (EC 2.7.4.16), encoded by MYSTI_07307.
- H2O + Thiamine diphosphate <=> H(+) + thiamine(1+) monophosphate(2-) + phosphate in the intracellular. Thiamin diphosphate phosphohydrolase (EC 3.6.1.15), encoded by MYSTI_07307.
- H(+) + pyruvate + D-glyceraldehyde 3-phosphate <=> CO(2) + 1-deoxy-D-xylulose 5-phosphate(2-) in the intracellular. 1-Deoxy-D-xylulose-5-phosphate pyruvate-lyase (carboxylating) (EC 2.2.1.7), encoded by MYSTI_05093.

Genes: MYSTI_07307, MYSTI_03719, MYSTI_00087, MYSTI_01204, MYSTI_03443, MYSTI_05492, MYSTI_03715, MYSTI_05294, MYSTI_04677, MYSTI_05573, MYSTI_05093

Subsystem: Thiamine metabolism